Pathway: Metabolic pathways - Pollutimonas sp. M17 (part 5 of 8)
KEGG pathway poll01100
Organism: Pollutimonas sp. M17 (Prokaryotes > Bacteria > Betaproteobacteria > Pollutimonas)
Projected from a reference pathway through KEGG orthologs, so not all of it need apply to this organism.

## NAD biosynthesis, aspartate => quinolinate => NAD (module M00115, partly present)
2) Iminoaspartate <=> Quinolinate. Reaction R04292. No gene is listed for this step.
3) Quinolinate <=> Nicotinate D-ribonucleotide. Reaction R03348 (nadC), as in step 7 of module M00912.
4) Nicotinate D-ribonucleotide <=> Deamino-NAD+. Reaction R03005 (nadD), as in step 8 of module M00912.
5) Deamino-NAD+ <=> NAD+. Reaction R00189 (nadE), as in step 9 of module M00912.

## Trehalose biosynthesis, D-glucose-1P => trehalose (module M00565, partly present)
1) D-Glucose 1-phosphate <=> ADP-glucose. Reaction R00948. No gene is listed for this step.
2) ADP-glucose <=> Amylose. ADP-glucose + Amylose <=> ADP + Amylose (R02421, EC 2.4.1.21). Catalysed by starch synthase: glgA (OEG81_16625).
3) Amylose <=> Starch (R02110, EC 2.4.1.18). Catalysed by 1,4-alpha-glucan branching enzyme: glgB (OEG81_16610).
4) Starch <=> Maltodextrin. Starch + n H2O <=> (n+1) Maltodextrin (R11261, EC 3.2.1.68). Catalysed by isoamylase: glgX (OEG81_16605).
5) Maltodextrin <=> 1-alpha-D-[(1->4)-alpha-D-Glucosyl](n-1)-alpha-D-glucopyranoside (R01824, EC 5.4.99.15). Catalysed by (1->4)-alpha-D-glucan 1-alpha-D-glucosylmutase: treY (OEG81_16590).
6) 1-alpha-D-[(1->4)-alpha-D-Glucosyl](n-1)-alpha-D-glucopyranoside <=> alpha,alpha-Trehalose. 1-alpha-D-[(1->4)-alpha-D-Glucosyl](n-1)-alpha-D-glucopyranoside + H2O <=> alpha,alpha-Trehalose + Maltodextrin (R11256, EC 3.2.1.141). Catalysed by maltooligosyltrehalose trehalohydrolase: treZ (OEG81_16600).

## Denitrification, nitrate => nitrogen (module M00529, partly present)
1) Nitrate <=> Nitrite. Reaction R00798 (OEG81_00130), as in step 1 of module M00531.
2) Nitrite <=> Nitric oxide. Nitric oxide + H2O + Ferricytochrome c <=> Nitrite + Ferrocytochrome c + H+ (R00783, EC 1.7.2.1). Catalysed by nitrite reductase (NO-forming): nirK (OEG81_01645), nirK (OEG81_11200). Alternatively: Nitric oxide + H2O + Oxidized azurin <=> Nitrite + Reduced azurin + H+ (R00785, EC 1.7.2.1). Catalysed by nitrite reductase (NO-forming): nirK.
3) Nitric oxide <=> Nitrous oxide. 2 Nitric oxide + 2 Ferrocytochrome c + 2 H+ <=> Nitrous oxide + 2 Ferricytochrome c + H2O (R00294, EC 1.7.2.5). Catalysed by nitric oxide reductase subunit C: OEG81_14745; nitric oxide reductase subunit B: OEG81_06300, OEG81_14750.
4) Nitrous oxide <=> Nitrogen. Reaction R02804. No gene is listed for this step.

## Galactonate degradation, De Ley-Doudoroff pathway, galactonate => glycerate-3P (module M00552, partly present)
1) D-Galactonate <=> 2-Dehydro-3-deoxy-D-galactonate. Reaction R03033. No gene is listed for this step.
2) 2-Dehydro-3-deoxy-D-galactonate <=> 2-Dehydro-3-deoxy-6-phospho-D-galactonate. ATP + 2-Dehydro-3-deoxy-D-galactonate <=> ADP + 2-Dehydro-3-deoxy-6-phospho-D-galactonate (R03387, EC 2.7.1.58). Catalysed by 2-dehydro-3-deoxygalactonokinase: OEG81_10045.
3) 2-Dehydro-3-deoxy-6-phospho-D-galactonate <=> D-Glyceraldehyde 3-phosphate. 2-Dehydro-3-deoxy-6-phospho-D-galactonate <=> Pyruvate + D-Glyceraldehyde 3-phosphate (R01064, EC 4.1.2.21). Catalysed by 2-dehydro-3-deoxyphosphogalactonate aldolase: OEG81_10040.
4) D-Glyceraldehyde 3-phosphate <=> 3-Phospho-D-glyceroyl phosphate. Reaction R01061 (gap), as in step 5 of module M00003.
5) 3-Phospho-D-glyceroyl phosphate <=> 3-Phospho-D-glycerate. Reaction R01512 (OEG81_13720), as in step 4 of module M00003.

## Adenine ribonucleotide degradation, AMP => Urate (module M00958, partly present)
1) AMP <=> IMP. Reaction R00181. No gene is listed for this step.
2) IMP <=> Inosine. IMP + H2O <=> Inosine + Orthophosphate (R01126, EC 3.1.3.5). Catalysed by 5'/3'-nucleotidase: surE (OEG81_08360).
3) From the substrate of step 1: AMP <=> Adenosine. AMP + H2O <=> Adenosine + Orthophosphate (R00183, EC 3.1.3.5). Catalysed by 5'/3'-nucleotidase: surE.
4) Adenosine <=> Inosine. Adenosine + H2O <=> Inosine + Ammonia (R01560, EC 3.5.4.4). Catalysed by purine-nucleoside/S-methyl-5'-thioadenosine phosphorylase / adenosine deaminase: pgeF (OEG81_12090).
5) Inosine <=> Hypoxanthine. Inosine + Orthophosphate <=> Hypoxanthine + alpha-D-Ribose 1-phosphate (R01863, EC 2.4.2.1). Catalysed by purine-nucleoside/S-methyl-5'-thioadenosine phosphorylase / adenosine deaminase: pgeF.
6) Hypoxanthine <=> Xanthine. Reaction R01768 or R01769. No gene is listed for this step.
7) Xanthine <=> Urate. Reaction R02103 or R02107. No gene is listed for this step.

## CDP-Abe biosynthesis, Glc-1P => CDP-Abe (module M01030, partly present)
1) D-Glucose 1-phosphate <=> CDP-glucose. CTP + D-Glucose 1-phosphate <=> Diphosphate + CDP-glucose (R00956, EC 2.7.7.33). Catalysed by glucose-1-phosphate cytidylyltransferase: rfbF (OEG81_06745).
2) CDP-glucose <=> CDP-4-dehydro-6-deoxy-D-glucose. CDP-glucose <=> CDP-4-dehydro-6-deoxy-D-glucose + H2O (R02426, EC 4.2.1.45). Catalysed by CDP-glucose 4,6-dehydratase: rfbG (OEG81_06740).
3) CDP-4-dehydro-6-deoxy-D-glucose <=> CDP-4-dehydro-3,6-dideoxy-D-glucose. CDP-4-dehydro-3,6-dideoxy-D-glucose + NAD+ + H2O <=> CDP-4-dehydro-6-deoxy-D-glucose + NADH + H+ (R03391, EC 1.17.1.1). Catalysed by CDP-4-dehydro-6-deoxyglucose reductase, E3: OEG81_10640. Alternatively: CDP-4-dehydro-3,6-dideoxy-D-glucose + NADP+ + H2O <=> CDP-4-dehydro-6-deoxy-D-glucose + NADPH + H+ (R03392, EC 1.17.1.1). Catalysed by CDP-4-dehydro-6-deoxyglucose reductase, E3: OEG81_10640.
4) CDP-4-dehydro-3,6-dideoxy-D-glucose <=> CDP-abequose. Reaction R08711. No gene is listed for this step.

## Methionine degradation (module M00035, partly present)
1) L-Methionine <=> S-Adenosyl-L-methionine. Orthophosphate + Diphosphate + S-Adenosyl-L-methionine <=> ATP + L-Methionine + H2O (R00177, EC 2.5.1.6). Catalysed by S-adenosylmethionine synthetase: metK (OEG81_01790).
2) S-Adenosyl-L-methionine <=> S-Adenosyl-L-homocysteine. S-Adenosyl-L-methionine + DNA cytosine <=> S-Adenosyl-L-homocysteine + 5-Methylcytosine in DNA (R04858, EC 2.1.1.37). Catalysed by DNA (cytosine-5)-methyltransferase 1: OEG81_05080.
3) S-Adenosyl-L-homocysteine <=> L-Homocysteine. S-Adenosyl-L-homocysteine + H2O <=> Adenosine + L-Homocysteine (R00192, EC 3.13.2.1). Catalysed by adenosylhomocysteinase: ahcY (OEG81_01800).
4) L-Serine + L-Homocysteine <=> L-Cystathionine. Reaction R01290. No gene is listed for this step.

## C1-unit interconversion, prokaryotes (module M00140, partly present)
1) Tetrahydrofolate <=> 5,10-Methylenetetrahydrofolate. Reaction R00945 (OEG81_02970, OEG81_15170), as in step 6 of module M00532.
2) 5,10-Methylenetetrahydrofolate <=> 5,10-Methenyltetrahydrofolate. 5,10-Methylenetetrahydrofolate + NADP+ <=> 5,10-Methenyltetrahydrofolate + NADPH (R01220, EC 1.5.1.5). Catalysed by methylenetetrahydrofolate dehydrogenase (NADP+) / methenyltetrahydrofolate cyclohydrolase: folD (OEG81_08615).
3) 5,10-Methenyltetrahydrofolate <=> 10-Formyltetrahydrofolate. 5,10-Methenyltetrahydrofolate + H2O <=> 10-Formyltetrahydrofolate + H+ (R01655, EC 3.5.4.9). Catalysed by methylenetetrahydrofolate dehydrogenase (NADP+) / methenyltetrahydrofolate cyclohydrolase: folD.
4) 10-Formyltetrahydrofolate <=> Tetrahydrofolate. Reaction R00943. No gene is listed for this step.

## Assimilatory sulfate reduction, sulfate => H2S (module M00176, partly present)
1) Sulfate <=> Adenylyl sulfate. ATP + Sulfate <=> Diphosphate + Adenylyl sulfate (R00529, EC 2.7.7.4). Catalysed by sulfate adenylyltransferase subunit 1: OEG81_16570; sulfate adenylyltransferase subunit 2: cysD (OEG81_16575).
2) Adenylyl sulfate <=> 3'-Phosphoadenylyl sulfate. Reaction R00509. No gene is listed for this step.
3) 3'-Phosphoadenylyl sulfate <=> Sulfite. Thioredoxin + 3'-Phosphoadenylyl sulfate <=> Thioredoxin disulfide + Sulfite + Adenosine 3',5'-bisphosphate (R02021, EC 1.8.4.8). Catalysed by phosphoadenosine phosphosulfate reductase: OEG81_16580.
4) Sulfite <=> Hydrogen sulfide. Hydrogen sulfide + 3 NADP+ + 3 H2O <=> Sulfite + 3 NADPH + 3 H+ (R00858, EC 1.8.1.2). Catalysed by sulfite reductase (NADPH) flavoprotein alpha-component: OEG81_04855, OEG81_12615; sulfite reductase (NADPH) hemoprotein beta-component: cysI (OEG81_04850).

## Isoleucine biosynthesis, pyruvate => 2-oxobutanoate (module M00535, partly present)
1) Pyruvate <=> (R)-2-Methylmalate. Reaction R07399. No gene is listed for this step.
2) (R)-2-Methylmalate <=> 2-Methylmaleate. (R)-2-Methylmalate <=> 2-Methylmaleate + H2O (R03896, EC 4.2.1.35). Catalysed by 3-isopropylmalate/(R)-2-methylmalate dehydratase large subunit: OEG81_00175, OEG81_01055, leuC; 3-isopropylmalate/(R)-2-methylmalate dehydratase small subunit: leuD, OEG81_01050.
3) 2-Methylmaleate <=> D-erythro-3-Methylmalate. 2-Methylmaleate + H2O <=> D-erythro-3-Methylmalate (R03898, EC 4.2.1.35). Catalysed by 3-isopropylmalate/(R)-2-methylmalate dehydratase large subunit: OEG81_00175, OEG81_01055, leuC; 3-isopropylmalate/(R)-2-methylmalate dehydratase small subunit: leuD, OEG81_01050.
4) D-erythro-3-Methylmalate <=> 2-Oxobutanoate. 2-Oxobutanoate + CO2 + NADH + H+ <=> D-erythro-3-Methylmalate + NAD+ (R00994, EC 1.1.1.85). Catalysed by 3-isopropylmalate dehydrogenase: leuB, OEG81_12860.

## Thiamine biosynthesis, archaea, AIR (+ NAD+) => TMP/TPP (module M00896, partly present)
1) Glycine + NAD+ <=> ADP-5-ethyl-4-methylthiazole-2-carboxylate. Reaction R12026. No gene is listed for this step.
2) ADP-5-ethyl-4-methylthiazole-2-carboxylate <=> 2-(2-Carboxy-4-methylthiazol-5-yl)ethyl phosphate. Reaction R10711. No gene is listed for this step.
3) New starting compound: Aminoimidazole ribotide <=> 4-Amino-2-methyl-5-(phosphooxymethyl)pyrimidine. Reaction R03472. No gene is listed for this step.
4) 4-Amino-2-methyl-5-(phosphooxymethyl)pyrimidine <=> 4-Amino-5-hydroxymethyl-2-methylpyrimidine diphosphate. ATP + 4-Amino-2-methyl-5-(phosphooxymethyl)pyrimidine <=> ADP + 4-Amino-5-hydroxymethyl-2-methylpyrimidine diphosphate (R04509, EC 2.7.4.7). Catalysed by hydroxymethylpyrimidine/phosphomethylpyrimidine kinase: OEG81_02710, thiD (OEG81_16085).
5) 4-Amino-5-hydroxymethyl-2-methylpyrimidine diphosphate + 2-(2-Carboxy-4-methylthiazol-5-yl)ethyl phosphate <=> Thiamin monophosphate. 4-Amino-5-hydroxymethyl-2-methylpyrimidine diphosphate + 2-(2-Carboxy-4-methylthiazol-5-yl)ethyl phosphate <=> Thiamin monophosphate + Diphosphate + CO2 (R10712, EC 2.5.1.3). Catalysed by thiamine-phosphate pyrophosphorylase: thiE (OEG81_02705).
6) Thiamin monophosphate <=> Thiamin diphosphate. ATP + Thiamin monophosphate <=> ADP + Thiamin diphosphate (R00617, EC 2.7.4.16). Catalysed by thiamine-monophosphate kinase: thiL (OEG81_03375).

## Thiamine salvage pathway, HMP/HET => TMP (module M00899, partly present)
1) 5-(2-Hydroxyethyl)-4-methylthiazole <=> 4-Methyl-5-(2-phosphooxyethyl)thiazole. Reaction R04448. No gene is listed for this step.
2) New starting compound: 4-Amino-5-hydroxymethyl-2-methylpyrimidine <=> 4-Amino-2-methyl-5-(phosphooxymethyl)pyrimidine. ATP + 4-Amino-5-hydroxymethyl-2-methylpyrimidine <=> ADP + 4-Amino-2-methyl-5-(phosphooxymethyl)pyrimidine (R03471, EC 2.7.1.49). Catalysed by hydroxymethylpyrimidine/phosphomethylpyrimidine kinase: OEG81_02710, thiD.
3) 4-Amino-2-methyl-5-(phosphooxymethyl)pyrimidine <=> 4-Amino-5-hydroxymethyl-2-methylpyrimidine diphosphate. Reaction R04509 (OEG81_02710, thiD), as in step 4 of module M00896.
4) 4-Amino-5-hydroxymethyl-2-methylpyrimidine diphosphate + 4-Methyl-5-(2-phosphooxyethyl)thiazole <=> Thiamin monophosphate. 4-Amino-5-hydroxymethyl-2-methylpyrimidine diphosphate + 4-Methyl-5-(2-phosphooxyethyl)thiazole <=> Diphosphate + Thiamin monophosphate (R03223, EC 2.5.1.3). Catalysed by thiamine-phosphate pyrophosphorylase: thiE.

## C10-C20 isoprenoid biosynthesis, bacteria (module M00364, partly present)
1) Dimethylallyl diphosphate + Isopentenyl diphosphate <=> Geranyl diphosphate. Dimethylallyl diphosphate + Isopentenyl diphosphate <=> Diphosphate + Geranyl diphosphate (R01658, EC 2.5.1.1). Catalysed by farnesyl diphosphate synthase: OEG81_11945.
2) Geranyl diphosphate + Isopentenyl diphosphate <=> trans,trans-Farnesyl diphosphate. Geranyl diphosphate + Isopentenyl diphosphate <=> Diphosphate + trans,trans-Farnesyl diphosphate (R02003, EC 2.5.1.10). Catalysed by farnesyl diphosphate synthase: OEG81_11945.
3) trans,trans-Farnesyl diphosphate + Isopentenyl diphosphate <=> Geranylgeranyl diphosphate. Reaction R02061. No gene is listed for this step.

## Polyamine biosynthesis, arginine => agmatine => putrescine => spermidine (module M00133, partly present)
1) L-Arginine <=> Agmatine. L-Arginine <=> Agmatine + CO2 (R00566, EC 4.1.1.19). Catalysed by arginine decarboxylase: OEG81_14550.
2) Agmatine <=> Putrescine. Reaction R01157. No gene is listed for this step.
3) New starting compound: S-Adenosyl-L-methionine <=> S-Adenosylmethioninamine. Reaction R00178. No gene is listed for this step.
4) S-Adenosylmethioninamine + Putrescine <=> Spermidine. S-Adenosylmethioninamine + Putrescine <=> 5'-Methylthioadenosine + Spermidine (R01920, EC 2.5.1.16). Catalysed by spermidine synthase: OEG81_03260.

## Catechol ortho-cleavage, catechol => 3-oxoadipate (module M00568, partly present)
1) Catechol <=> cis,cis-Muconate. Catechol + Oxygen <=> cis,cis-Muconate (R00817, EC 1.13.11.1). Catalysed by catechol 1,2-dioxygenase: OEG81_15660.
2) cis,cis-Muconate <=> (S)-5-Oxo-2,5-dihydrofuran-2-acetate. Reaction R06989. No gene is listed for this step.
3) (S)-5-Oxo-2,5-dihydrofuran-2-acetate <=> 2-Oxo-2,3-dihydrofuran-5-acetate. Reaction R06990. No gene is listed for this step.
4) 2-Oxo-2,3-dihydrofuran-5-acetate <=> 3-Oxoadipate. 2-Oxo-2,3-dihydrofuran-5-acetate + H2O <=> 3-Oxoadipate (R02991, EC 3.1.1.24). Catalysed by 3-oxoadipate enol-lactonase: OEG81_02075, OEG81_02080.

## Guanine ribonucleotide degradation, GMP => Urate (module M00959, partly present)
1) GMP <=> Guanosine. GMP + H2O <=> Guanosine + Orthophosphate (R01227, EC 3.1.3.5). Catalysed by 5'/3'-nucleotidase: surE.
2) Guanosine <=> Guanine. Guanosine + Orthophosphate <=> Guanine + alpha-D-Ribose 1-phosphate (R02147, EC 2.4.2.1). Catalysed by purine-nucleoside/S-methyl-5'-thioadenosine phosphorylase / adenosine deaminase: pgeF.
3) Guanine <=> Xanthine. Reaction R01676. No gene is listed for this step.
4) Xanthine <=> Urate. Reaction R02103 or R02107. No gene is listed for this step.

## GDP-DDmanHep biosynthesis, sedoheptulose-7P => GDP-DDmanHep (module M01028, partly present)
1) Sedoheptulose 7-phosphate <=> D-glycero-alpha-D-manno-Heptose 7-phosphate (R09769, EC 5.3.1.28). Catalysed by D-sedoheptulose 7-phosphate isomerase: OEG81_16275.
2) D-glycero-alpha-D-manno-Heptose 7-phosphate <=> D-glycero-alpha-D-manno-Heptose 1,7-bisphosphate. Reaction R09770. No gene is listed for this step.
3) D-glycero-alpha-D-manno-Heptose 1,7-bisphosphate <=> D-glycero-alpha-D-manno-Heptose 1-phosphate. D-glycero-alpha-D-manno-Heptose 1,7-bisphosphate + H2O <=> D-glycero-alpha-D-manno-Heptose 1-phosphate + Orthophosphate (R09771, EC 3.1.3.83). Catalysed by D-glycero-D-manno-heptose 1,7-bisphosphate phosphatase: gmhB, OEG81_16675.
4) D-glycero-alpha-D-manno-Heptose 1-phosphate <=> GDP-D-glycero-alpha-D-manno-heptose. Reaction R09772. No gene is listed for this step.

## UDP-Xyl/L-Ara biosynthesis, UDP-Glc => UDP-Xyl => UDP-L-Ala (module M00997, partly present)
1) UDP-glucose <=> UDP-glucuronate. UDP-glucose + H2O + 2 NAD+ <=> UDP-glucuronate + 2 NADH + 2 H+ (R00286, EC 1.1.1.22). Catalysed by UDPglucose 6-dehydrogenase: OEG81_01260, OEG81_09545.
2) UDP-glucuronate <=> UDP-D-xylose. UDP-glucuronate <=> UDP-D-xylose + CO2 (R01384, EC 4.1.1.35). Catalysed by UDP-glucuronate decarboxylase: OEG81_01240, OEG81_16650.
3) UDP-D-xylose <=> UDP-L-arabinose. Reaction R01473. No gene is listed for this step.

## Dimethylsulfoniopropionate (DMSP) degradation, demethylation pathway, DMSP => methanethiol (module M00990, partly present)
1) S,S-Dimethyl-beta-propiothetin <=> 3-(Methylthio)propanoate. Reaction R10333. No gene is listed for this step.
2) 3-(Methylthio)propanoate <=> 3-(Methylthio)propanoyl-CoA. ATP + 3-(Methylthio)propanoate + CoA <=> AMP + Diphosphate + 3-(Methylthio)propanoyl-CoA (R10820, EC 6.2.1.44). Catalysed by 3-(methylthio)propionyl---CoA ligase: OEG81_08285, OEG81_12715.
3) 3-(Methylthio)propanoyl-CoA <=> 3-(Methylthio)acryloyl-CoA. 3-(Methylthio)propanoyl-CoA + Acceptor <=> 3-(Methylthio)acryloyl-CoA + Reduced acceptor (R11130, EC 1.3.99.41). Catalysed by 3-(methylsulfanyl)propanoyl-CoA dehydrogenase: OEG81_10945.
4) 3-(Methylthio)acryloyl-CoA <=> Methanethiol + Acetaldehyde. Reaction R10936. No gene is listed for this step.

## Further reactions
- 3-Hydroxypropionyl-CoA <=> Propenoyl-CoA. 3-Hydroxypropionyl-CoA <=> Propenoyl-CoA + H2O (R03045, EC 4.2.1.17). Catalysed by enoyl-CoA hydratase: OEG81_02280.
- (3S)-Citramalyl-CoA <=> Acetyl-CoA + Pyruvate (R00237, EC 4.1.3.25). Catalysed by (S)-citramalyl-CoA lyase: OEG81_04185.
- 3-Oxo-OPC8-CoA <=> OPC6-CoA. OPC6-CoA + Acetyl-CoA <=> CoA + 3-Oxo-OPC8-CoA (R07891, EC 2.3.1.16). Catalysed by acetyl-CoA acyltransferase: OEG81_00855.
- 3-Oxo-OPC6-CoA <=> OPC4-CoA. OPC4-CoA + Acetyl-CoA <=> CoA + 3-Oxo-OPC6-CoA (R07895, EC 2.3.1.16). Catalysed by acetyl-CoA acyltransferase: OEG81_00855.
- 3-Oxo-OPC4-CoA <=> (+)-7-Isojasmonic acid CoA. (+)-7-Isojasmonic acid CoA + Acetyl-CoA <=> CoA + 3-Oxo-OPC4-CoA (R07899, EC 2.3.1.16). Catalysed by acetyl-CoA acyltransferase: OEG81_00855.
- Acetoacetyl-CoA <=> (R)-3-Hydroxybutanoyl-CoA. (R)-3-Hydroxybutanoyl-CoA + NADP+ <=> Acetoacetyl-CoA + NADPH + H+ (R01977, EC 1.1.1.36). Catalysed by acetoacetyl-CoA reductase: phbB (OEG81_12080).
- 2-Oxoglutarate <=> L-Glutamate. L-Glutamate + NADP+ + H2O <=> 2-Oxoglutarate + Ammonia + NADPH + H+ (R00248, EC 1.4.1.13, 1.4.1.3, 1.4.1.4). Catalysed by glutamate dehydrogenase (NAD(P)+): OEG81_16585; glutamate dehydrogenase (NADP+): gdhA (OEG81_10665); glutamate synthase (NADPH) large chain: OEG81_00840; glutamate synthase (NADPH) small chain: OEG81_00835.
- D-Erythrose 4-phosphate + Glycerone phosphate <=> Sedoheptulose 1,7-bisphosphate. Sedoheptulose 1,7-bisphosphate <=> Glycerone phosphate + D-Erythrose 4-phosphate (R01829, EC 4.1.2.13). Catalysed by fructose-bisphosphate aldolase, class II: fba.
- 5'-Methylthioadenosine <=> 5-Methylthio-D-ribose. 5'-Methylthioadenosine + H2O <=> Adenine + 5-Methylthio-D-ribose (R01401, EC 3.2.2.9). Catalysed by adenosylhomocysteine nucleosidase: OEG81_09520.
- 5'-Methylthioadenosine <=> S-Methyl-5-thio-D-ribose 1-phosphate. 5'-Methylthioadenosine + Orthophosphate <=> Adenine + S-Methyl-5-thio-D-ribose 1-phosphate (R01402, EC 2.4.2.28). Catalysed by purine-nucleoside/S-methyl-5'-thioadenosine phosphorylase / adenosine deaminase: pgeF.
- 4-Methylthio-2-oxobutanoic acid <=> L-Methionine. 4-Methylthio-2-oxobutanoic acid + L-Glutamate <=> L-Methionine + 2-Oxoglutarate (R07396, EC 2.6.1.57). Catalysed by aromatic-amino-acid transaminase: OEG81_07835.
- Geranylgeranyl diphosphate <=> Prephytoene diphosphate. 2 Geranylgeranyl diphosphate <=> Diphosphate + Prephytoene diphosphate (R02065, EC 2.5.1.32). Catalysed by 15-cis-phytoene synthase: hpnD (OEG81_11855).
- Prephytoene diphosphate <=> 15-cis-Phytoene. Prephytoene diphosphate <=> Diphosphate + 15-cis-Phytoene (R04218, EC 2.5.1.32). Catalysed by 15-cis-phytoene synthase: hpnD.
- trans-Anhydromevalonate 5-phosphate <=> Isopentenyl phosphate. trans-Anhydromevalonate 5-phosphate <=> Isopentenyl phosphate + CO2 (R12895, EC 4.1.1.126). Catalysed by flavin prenyltransferase: OEG81_02250.
- Phosphoenolpyruvate <=> Pyruvate. ATP + Pyruvate <=> ADP + Phosphoenolpyruvate (R00200, EC 2.7.1.40). Catalysed by pyruvate kinase: pyk (OEG81_11545).
- 5-Methylphenazine-1-carboxylate <=> Pyocyanine. 5-Methylphenazine-1-carboxylate + NADH + Oxygen <=> Pyocyanine + NAD+ + CO2 + H2O (R11346, EC 1.14.13.218). Catalysed by 5-methylphenazine-1-carboxylate 1-monooxygenase: OEG81_08045.
- 5-Oxopentanoate <=> Glutarate. 5-Oxopentanoate + NAD+ + H2O <=> Glutarate + NADH + H+ (R02401, EC 1.2.1.20). Catalysed by succinate-semialdehyde dehydrogenase / glutarate-semialdehyde dehydrogenase: OEG81_11995, OEG81_14230, OEG81_17495, OEG81_17730.
- (S)-2-Hydroxyglutarate <=> 2-Oxoglutarate. (S)-2-Hydroxyglutarate + Quinone <=> 2-Oxoglutarate + Hydroquinone (R12217, EC 1.1.5.13). Catalysed by (S)-2-hydroxyglutarate dehydrogenase: lhgO (OEG81_15730).
- Glutarate <=> Glutaryl-CoA. Glutarate + Succinyl-CoA <=> Glutaryl-CoA + Succinate (R13035, EC 2.8.3.-). Catalysed by glutaryl-CoA transferase: OEG81_02385.
- Glutaryl-CoA <=> Crotonoyl-CoA. Glutaryl-CoA + Electron-transferring flavoprotein <=> Crotonoyl-CoA + Reduced electron-transferring flavoprotein + CO2 (R02488, EC 1.3.8.6). Catalysed by glutaryl-CoA dehydrogenase: OEG81_13610.
- L-Lysine <=> D-Lysine (R00460, EC 5.1.1.10). Catalysed by amino-acid racemase: OEG81_07970.
- Delta1-Piperideine-2-carboxylate <=> L-Pipecolate. L-Pipecolate + NADP+ <=> Delta1-Piperideine-2-carboxylate + NADPH + H+ (R02203, EC 1.5.1.1). Catalysed by 1-piperideine-2-carboxylate/1-pyrroline-2-carboxylate reductase [NAD(P)H]: OEG81_03290.
- L-2-Aminoadipate <=> 2-Oxoadipate. L-2-Aminoadipate + 2-Oxoglutarate <=> 2-Oxoadipate + L-Glutamate (R01939, EC 2.6.1.39). Catalysed by 2-aminoadipate transaminase: OEG81_17420.
- Hydrogenobyrinate a,c diamide <=> Cob(II)yrinate a,c diamide. Hydrogenobyrinate a,c diamide + Cobalt ion + ATP + H2O <=> Cob(II)yrinate a,c diamide + Orthophosphate + ADP + H+ (R05227, EC 6.6.1.2). Catalysed by cobaltochelatase CobN: cobN (OEG81_00550), OEG81_13090.
- D-Glycerate <=> 2-Phospho-D-glycerate. D-Glycerate + ATP <=> 2-Phospho-D-glycerate + ADP (R08572, EC 2.7.1.165). Catalysed by glycerate 2-kinase: OEG81_09265.
- 1-Deoxy-D-xylulose 5-phosphate + Iminoglycine + Thiocarboxy-[sulfur-carrier protein] <=> 2-[(2R,5Z)-2-Carboxy-4-methylthiazol-5(2H)-ylidene]ethyl phosphate. 1-Deoxy-D-xylulose 5-phosphate + Iminoglycine + Thiocarboxy-[sulfur-carrier protein] <=> 2-[(2R,5Z)-2-Carboxy-4-methylthiazol-5(2H)-ylidene]ethyl phosphate + Sulfur-carrier protein + 2 H2O (R10247, EC 2.8.1.10). Catalysed by thiazole synthase: OEG81_16080.
- Demethylmenaquinol <=> Menaquinol. Demethylmenaquinol + S-Adenosyl-L-methionine <=> Menaquinol + S-Adenosyl-L-homocysteine (R09736, EC 2.1.1.163). Catalysed by demethylmenaquinone methyltransferase / 2-methoxy-6-polyprenyl-1,4-benzoquinol methylase: ubiE.
- Cob(II)yrinate a,c diamide <=> Adenosyl cobyrinate a,c diamide. 2 ATP + 2 Cob(II)yrinate a,c diamide + [Reduced NADPH---hemoprotein reductase] <=> 2 Triphosphate + 2 Adenosyl cobyrinate a,c diamide + [Oxidized NADPH---hemoprotein reductase] (R12184, EC 2.5.1.17). Catalysed by cob(I)alamin adenosyltransferase: OEG81_01705.
- trans-3-Hydroxycinnamate <=> trans-2,3-Dihydroxycinnamate. trans-3-Hydroxycinnamate + Oxygen + NADH + H+ <=> trans-2,3-Dihydroxycinnamate + H2O + NAD+ (R06787, EC 1.14.13.127). Catalysed by 3-(3-hydroxy-phenyl)propionate hydroxylase: OEG81_14330.
- Coproporphyrin III <=> Fe-coproporphyrin III. Fe-coproporphyrin III + 2 H+ <=> Coproporphyrin III + Fe2+ (R11329, EC 4.99.1.9). Catalysed by protoporphyrin/coproporphyrin ferrochelatase: hemH.
- N-Acetyl-L-citrulline <=> L-Citrulline. N-Acetyl-L-citrulline + H2O <=> Acetate + L-Citrulline (R09107, EC 3.5.1.16). Catalysed by acetylornithine deacetylase: argE, OEG81_15165.
- Anthraniloyl-CoA <=> 2-Methylquinolin-4-ol. Anthraniloyl-CoA + 2 Malonyl-CoA <=> 2-Methylquinolin-4-ol + 3 CO2 + 3 CoA (R12049, EC 2.3.1.-). Catalysed by acyl carrier protein: acpP (OEG81_05545).
- Indoleglycerol phosphate <=> Indole. Indoleglycerol phosphate <=> Indole + D-Glyceraldehyde 3-phosphate (R02340, EC 4.2.1.20). Catalysed by tryptophan synthase alpha chain: trpA; tryptophan synthase beta chain: trpB.
- L-2-Amino-6-oxoheptanedioate <=> meso-2,6-Diaminoheptanedioate. meso-2,6-Diaminoheptanedioate + NADP+ + H2O <=> L-2-Amino-6-oxoheptanedioate + Ammonia + NADPH + H+ (R02755, EC 1.4.1.16). Catalysed by diaminopimelate dehydrogenase: OEG81_03640.
- Acetate <=> Acetyl-CoA. ATP + Acetate + CoA <=> AMP + Diphosphate + Acetyl-CoA (R00235, EC 6.2.1.1). Catalysed by acetyl-CoA synthetase: acs (OEG81_04545), OEG81_04580, acs (OEG81_05690), OEG81_05885.
- L-Gulonate <=> L-Gulono-1,4-lactone. L-Gulono-1,4-lactone + H2O <=> L-Gulonate (R02933, EC 3.1.1.17). Catalysed by gluconolactonase: OEG81_01990, OEG81_06055, OEG81_14925.
- 5,10-Methylenetetrahydrofolate <=> 5-Methyltetrahydrofolate. 5-Methyltetrahydrofolate + NAD+ <=> 5,10-Methylenetetrahydrofolate + NADH + H+ (R07168, EC 1.5.1.54). Catalysed by methylenetetrahydrofolate reductase (NADH): metF (OEG81_01810).
- 2-Dehydro-3-deoxy-D-gluconate <=> 2-Dehydro-3-deoxy-6-phospho-D-gluconate. ATP + 2-Dehydro-3-deoxy-D-gluconate <=> ADP + 2-Dehydro-3-deoxy-6-phospho-D-gluconate (R01541, EC 2.7.1.45). Catalysed by 2-dehydro-3-deoxygluconokinase: OEG81_05310.
- Thiamin monophosphate <=> Thiamine. Thiamin monophosphate + H2O <=> Thiamine + Orthophosphate (R02135, EC 3.1.3.100). Catalysed by ribosome biogenesis GTPase / thiamine phosphate phosphatase: rsgA (OEG81_10880).
- UDP-N-acetyl-alpha-D-glucosamine <=> UDP-2-acetamido-2,6-dideoxy-beta-L-arabino-hexos-4-ulose. UDP-N-acetyl-alpha-D-glucosamine <=> UDP-2-acetamido-2,6-dideoxy-beta-L-arabino-hexos-4-ulose + H2O (R09697, EC 4.2.1.115). Catalysed by UDP-N-acetylglucosamine 4,6-dehydratase: pseB (OEG81_01230).
- UDP-N-acetyl-alpha-D-glucosamine <=> UDP-2-acetamido-4-dehydro-2,6-dideoxyglucose. UDP-N-acetyl-alpha-D-glucosamine <=> UDP-2-acetamido-4-dehydro-2,6-dideoxyglucose + H2O (R10266, EC 4.2.1.135). Catalysed by UDP-N-acetylglucosamine 4,6-dehydratase: OEG81_01300.
- 2-trans,6-trans-Farnesal <=> Farnesoic acid. 2-trans,6-trans-Farnesal + NAD+ + H2O <=> Farnesoic acid + NADH + H+ (R08146, EC 1.2.1.3). Catalysed by aldehyde dehydrogenase (NAD+): OEG81_00810, OEG81_03230, OEG81_13710.
- Dethiobiotin <=> Biotin. Dethiobiotin + Sulfur donor + 2 S-Adenosyl-L-methionine + 2 e- + 2 H+ <=> Biotin + 2 L-Methionine + 2 5'-Deoxyadenosine (R01078, EC 2.8.1.6). Catalysed by biotin synthase: bioB (OEG81_13980).
- Urate <=> 5-Hydroxyisourate. Urate + NADH + H+ + Oxygen <=> 5-Hydroxyisourate + NAD+ + H2O (R09514, EC 1.14.13.113). Catalysed by FAD-dependent urate hydroxylase: OEG81_16810.
- L-Threonine <=> 2-Oxobutanoate. L-Threonine <=> 2-Oxobutanoate + Ammonia (R00996, EC 4.3.1.19). Catalysed by threonine dehydratase: ilvA (OEG81_16195).
- S-Adenosyl-L-homocysteine <=> S-Ribosyl-L-homocysteine. S-Adenosyl-L-homocysteine + H2O <=> S-Ribosyl-L-homocysteine + Adenine (R00194, EC 3.2.2.9). Catalysed by adenosylhomocysteine nucleosidase: OEG81_09520.
- L-Cystathionine <=> L-Cysteine. L-Cystathionine + H2O <=> L-Cysteine + Ammonia + 2-Oxobutanoate (R01001, EC 4.4.1.1). Catalysed by cystathionine gamma-lyase: OEG81_04745.
- Ammonia <=> L-Glutamine. ATP + L-Glutamate + Ammonia <=> ADP + Orthophosphate + L-Glutamine (R00253, EC 6.3.1.2). Catalysed by glutamine synthetase: glnA (OEG81_09415).
- (2R)-3-Sulfolactate <=> 3-Sulfopyruvate. (2R)-3-Sulfolactate + NAD+ <=> 3-Sulfopyruvate + NADH + H+ (R07136, EC 1.1.1.37). Catalysed by malate dehydrogenase: OEG81_12200.
- 3-Oxopropanoate <=> Acetyl-CoA. 3-Oxopropanoate + CoA + NAD+ <=> Acetyl-CoA + CO2 + NADH + H+ (R00705, EC 1.2.1.18, 1.2.1.27). Catalysed by malonate-semialdehyde dehydrogenase (acetylating) / methylmalonate-semialdehyde dehydrogenase: OEG81_05660, OEG81_09250.
- 3-Oxopropanoate <=> Acetyl-CoA. 3-Oxopropanoate + CoA + NADP+ <=> Acetyl-CoA + CO2 + NADPH + H+ (R00706, EC 1.2.1.18). Catalysed by malonate-semialdehyde dehydrogenase (acetylating) / methylmalonate-semialdehyde dehydrogenase: OEG81_05660, OEG81_09250.
- Acetoacetate <=> (R)-3-Hydroxybutanoate. (R)-3-Hydroxybutanoate + NAD+ <=> Acetoacetate + NADH + H+ (R01361, EC 1.1.1.30). Catalysed by 3-hydroxybutyrate dehydrogenase: OEG81_12750, OEG81_15080.
- L-Serine <=> Pyruvate. L-Serine <=> Pyruvate + Ammonia (R00220, EC 4.3.1.17, 4.3.1.19). Catalysed by L-serine dehydratase: OEG81_09850; threonine dehydratase: ilvA.
- 3-Aminopropanal <=> beta-Alanine. 3-Aminopropanal + NAD+ + H2O <=> beta-Alanine + NADH + H+ (R00904, EC 1.2.1.3). Catalysed by aldehyde dehydrogenase (NAD+): OEG81_00810, OEG81_03230, OEG81_13710.
- L-Histidine <=> Hercynine. L-Histidine + 3 S-Adenosyl-L-methionine + H+ <=> Hercynine + 3 S-Adenosyl-L-homocysteine (R01169, EC 2.1.1.44). Catalysed by L-histidine Nalpha-methyltransferase: egtD (OEG81_09985).
- 1D-myo-Inositol 3-phosphate <=> myo-Inositol. 1D-myo-Inositol 3-phosphate + H2O <=> myo-Inositol + Orthophosphate (R01187, EC 3.1.3.25). Catalysed by myo-inositol-1(or 4)-monophosphatase: OEG81_04025, OEG81_04955.
- N4-Acetylaminobutanal <=> 4-Acetamidobutanoate. N4-Acetylaminobutanal + NAD+ + H2O <=> 4-Acetamidobutanoate + NADH + H+ (R05050, EC 1.2.1.3). Catalysed by aldehyde dehydrogenase (NAD+): OEG81_00810, OEG81_03230, OEG81_13710.
- gamma-L-Glutamylputrescine <=> gamma-Glutamyl-gamma-aminobutyraldehyde. gamma-L-Glutamylputrescine + H2O + Oxygen <=> gamma-Glutamyl-gamma-aminobutyraldehyde + Ammonia + Hydrogen peroxide (R07415, EC 1.4.3.-). Catalysed by gamma-glutamylputrescine oxidase: OEG81_15720.
